One subsystem of 2014_06_26_model (marichards/methanococcus), a genome-scale metabolic model of an organism or community that the file does not name: 3 reactions.
The model file names no subsystems; reactions are grouped by the subsystem or pathway that their identifiers have in BiGG, VMH, KEGG or MetaCyc, so a group may be only a fragment of its pathway.

1. UDP-N-acetylmuramate:L-alanine ligase (ADP-forming), EC 6.3.2.8
   L-Alanine + ATP + UDP-MurNAc -> H + Phosphate + ADP + UDP-N-acetylmuramoyl-L-alanine  (cytosol)

2. UDP-N-acetylmuramoyl-L-alanine:D-glutamate ligase(ADP-forming), EC 6.3.2.9
   ATP + UDP-N-acetylmuramoyl-L-alanine + D-Glutamate -> H + Phosphate + ADP + UDP-N-acetylmuramoyl-L-alanyl-D-glutamate  (cytosol)

3. L-Glutamate racemase, EC 5.1.1.3
   L-Glutamate -> D-Glutamate  (cytosol)

Subsystem: D-Glutamine and D-glutamate metabolism